Degradation of flavonoids - Thalassotalea sp. LPB0316
KEGG pathway thab00946
Organism: Thalassotalea sp. LPB0316 (Prokaryotes > Bacteria > other Gammaproteobacteria > Thalassotalea)
The steps and any description are KEGG's general ones. This genome's genes are matched to them by orthology.
Class: Metabolism > Biosynthesis of other secondary metabolites

Reactions:
Daidzin => Daidzein. Daidzin + H2O <=> Daidzein + beta-D-Glucose (R13051, EC 3.2.1.21). Catalysed by beta-glucosidase: LP316_09320; beta-glucosidase: LP316_09310.
Genistin => Genistein. Genistin + H2O <=> Genistein + beta-D-Glucose (R13052, EC 3.2.1.21). Catalysed by beta-glucosidase: LP316_09320; beta-glucosidase: LP316_09310.
Isoquercitrin => Quercetin. Isoquercitrin + H2O <=> Quercetin + beta-D-Glucose (R13065, EC 3.2.1.21). Catalysed by beta-glucosidase: LP316_09320; beta-glucosidase: LP316_09310.
Naringenin 7-O-beta-D-glucoside => Naringenin. Naringenin 7-O-beta-D-glucoside + H2O <=> Naringenin + beta-D-Glucose (R13081, EC 3.2.1.21). Catalysed by beta-glucosidase: LP316_09320; beta-glucosidase: LP316_09310.
